Streptococcus_criceti_MAG_02_testmultiplegenomes (TheMEMOLab/SalmonMicrobialGenomeAtlas_SMGA): Galactose metabolism
Organism: Streptococcus criceti
7 reactions and 6 genes.

reaction | equation | compartment | EC | gene rule | PMID
6PGALSZ2i: 6-phospho-beta-galactosidase | H2O + Lactose 6-phosphate ⇌ 6-Phospho-D-galactose + beta D-glucose | cytosol | - | Streptococcus_criceti_MAG_02__testmultiplegenomes.RAST.CDS.2912 | -
GALK: Galactokinase | ATP + D-Galactose → ADP + D-galactopyranose 1-phosphate + H+ | cytosol | - | Streptococcus_criceti_MAG_02__testmultiplegenomes.RAST.CDS.2264 | -
GALT: Galactose-1-Phosphate Uridylyltransferase | D-galactopyranose 1-phosphate + H+ + UTP ⇌ Diphosphate + UDP-D-galactose(2-) | cytosol | 2.7.7.10, 2.7.7.64 | Streptococcus_criceti_MAG_02__testmultiplegenomes.RAST.CDS.2265 | -
UDPG4E: UDPglucose 4-Epimerase | UDPglucose ⇌ UDP-D-galactose(2-) | cytosol | 5.1.3.2 | Streptococcus_criceti_MAG_02__testmultiplegenomes.RAST.CDS.33 | -
UGLT: UDPglucose-Hexose-1-Phosphate Uridylyltransferase | D-galactopyranose 1-phosphate + UDPglucose ⇌ D-Glucose 1-phosphate + UDP-D-galactose(2-) | cytosol | 2.7.7.12 | Streptococcus_criceti_MAG_02__testmultiplegenomes.RAST.CDS.2265 | -
GLTPD: Galactitol-1-phosphate dehydrogenase | Galactitol 1-phosphate + NAD+ ⇌ H+ + NADH + D-Tagatose 6-phosphate | cytosol | 1.1.1.251, 1.1.1. | Streptococcus_criceti_MAG_02__testmultiplegenomes.RAST.CDS.2052 | -
TGBPA: Tagatose-bisphosphate aldolase | D-Tagatose 1,6-biphosphate ⇌ Dihydroxyacetone phosphate + Glyceraldehyde 3-phosphate | cytosol | 4.1.2.40 | Streptococcus_criceti_MAG_02__testmultiplegenomes.RAST.CDS.589 | -

Genes: Streptococcus_criceti_MAG_02__testmultiplegenomes.RAST.CDS.2912, Streptococcus_criceti_MAG_02__testmultiplegenomes.RAST.CDS.2264, Streptococcus_criceti_MAG_02__testmultiplegenomes.RAST.CDS.2265, Streptococcus_criceti_MAG_02__testmultiplegenomes.RAST.CDS.2052, Streptococcus_criceti_MAG_02__testmultiplegenomes.RAST.CDS.589, Streptococcus_criceti_MAG_02__testmultiplegenomes.RAST.CDS.33